Cardiolipin Biosynthesis CL(18:2(9Z,12Z)/18:1(9Z)/18:2(9Z,12Z)/22:5(4Z,7Z,10Z,13Z,16Z)) (SMP0071267, PW072283)

Organism: Mus musculus
Category: Metabolic

Reactions and transport:
1. NADH + Dihydroxyacetone phosphate + Hydrogen Ion => NAD + Glycerol 3-phosphate; catalyst: Glycerol-3-phosphate dehydrogenase [NAD(+)], cytoplasmic (Gpd1)
2. Linoleoyl-CoA + Glycerol 3-phosphate => Coenzyme A + LPA(18:2(9Z,12Z)/0:0); catalyst: Glycerol-3-phosphate acyltransferase 1, mitochondrial (Gpam)
3. Oleoyl-CoA + LPA(18:2(9Z,12Z)/0:0) => Coenzyme A + PA(18:2(9Z,12Z)/18:1(9Z)); catalyst: 1-acyl-sn-glycerol-3-phosphate acyltransferase epsilon (Agpat5)
4. Transport: PA(18:2(9Z,12Z)/18:1(9Z)) [Mitochondrial Outer Membrane] => PA(18:2(9Z,12Z)/18:1(9Z)) [Mitochondrial Inner Membrane]
5. Cytidine triphosphate + PA(18:2(9Z,12Z)/18:1(9Z)) => CDP-DG(18:2(9Z,12Z)/18:1(9Z)) + Pyrophosphate; catalyst: Phosphatidate cytidylyltransferase 2 (Cds2); EC 2.7.7.41
6. CDP-DG(18:2(9Z,12Z)/18:1(9Z)) + Glycerol 3-phosphate => Cytidine monophosphate + PGP(18:2(9Z,12Z)/18:1(9Z)); catalyst: CDP-diacylglycerol--glycerol-3-phosphate 3-phosphatidyltransferase, mitochondrial (Pgs1); EC 2.7.8.5
7. Water + PGP(18:2(9Z,12Z)/18:1(9Z)) => PG(18:2(9Z,12Z)/18:1(9Z)) + Phosphate; catalyst: Phosphatidylglycerophosphatase and protein-tyrosine phosphatase 1 (Ptpmt1)
8. PG(18:2(9Z,12Z)/18:1(9Z)) + CDP-DG(18:2(9Z,12Z)/22:5(4Z,7Z,10Z,13Z,16Z)) => CL(18:2(9Z,12Z)/18:1(9Z)/18:2(9Z,12Z)/22:5(4Z,7Z,10Z,13Z,16Z)) + Cytidine monophosphate; catalyst: Cardiolipin synthase (CMP-forming) (Crls1)

Linked pathways:
Glycolysis via Dihydroxyacetone phosphate

Proteins:
Glycerol-3-phosphate acyltransferase 1, mitochondrial (Gpam, Q61586); Phosphatidylglycerophosphatase and protein-tyrosine phosphatase 1 (Ptpmt1, Q66GT5); CDP-diacylglycerol--glycerol-3-phosphate 3-phosphatidyltransferase, mitochondrial (Pgs1, Q8BHF7); Phosphatidate cytidylyltransferase 2 (Cds2, Q99L43); 1-acyl-sn-glycerol-3-phosphate acyltransferase epsilon (Agpat5, Q9D1E8); Cardiolipin synthase (CMP-forming) (Crls1, Q80ZM8); Glycerol-3-phosphate dehydrogenase [NAD(+)], cytoplasmic (Gpd1, P13707)

Metabolites:
CDP-DG(18:2(9Z,12Z)/18:1(9Z)); CDP-DG(18:2(9Z,12Z)/22:5(4Z,7Z,10Z,13Z,16Z)); CL(18:2(9Z,12Z)/18:1(9Z)/18:2(9Z,12Z)/22:5(4Z,7Z,10Z,13Z,16Z)); Coenzyme A; Cytidine monophosphate; Cytidine triphosphate; Dihydroxyacetone phosphate; Glycerol 3-phosphate; Hydrogen Ion; LPA(18:2(9Z,12Z)/0:0); Linoleoyl-CoA; NAD; NADH; Oleoyl-CoA; PA(18:2(9Z,12Z)/18:1(9Z)); PG(18:2(9Z,12Z)/18:1(9Z)); PGP(18:2(9Z,12Z)/18:1(9Z)); Phosphate; Pyrophosphate; Water

Description:
Cardiolipin (CL) is an important component of the inner mitochondrial membrane where it constitutes about 20% of the total lipid composition. It is essential for the optimal function of numerous enzymes that are involved in mitochondrial energy metabolism (Wikipedia). Cardiolipin biosynthesis occurs mainly in the mitochondria, but there also exists an alternative synthesis route for CDP-diacylglycerol that takes place in the endoplasmic reticulum. This second route may supplement this pathway. All membrane-localized enzymes are coloured dark green in the image. First, dihydroxyacetone phosphate (or glycerone phosphate) from glycolysis is used by the cytosolic enzyme glycerol-3-phosphate dehydrogenase [NAD(+)] to synthesize sn-glycerol 3-phosphate. Second, the mitochondrial outer membrane enzyme glycerol-3-phosphate acyltransferase esterifies an acyl-group to the sn-1 position of sn-glycerol 3-phosphate to form 1-acyl-sn-glycerol 3-phosphate (lysophosphatidic acid or LPA). Third, the enzyme 1-acyl-sn-glycerol-3-phosphate acyltransferase converts LPA into phosphatidic acid (PA or 1,2-diacyl-sn-glycerol 3-phosphate) by esterifying an acyl-group to the sn-2 position of the glycerol backbone. PA is then transferred to the inner mitochondrial membrane to continue cardiolipin synthesis. Fourth, magnesium-dependent phosphatidate cytidylyltransferase catalyzes the conversion of PA into CDP-diacylglycerol. Fifth, CDP-diacylglycerol--glycerol-3-phosphate 3-phosphatidyltransferase synthesizes phosphatidylglycerophosphate (PGP). Sixth, phosphatidylglycerophosphatase and protein-tyrosine phosphatase dephosphorylates PGP to form phosphatidylglycerol (PG). Last, cardiolipin synthase catalyzes the synthesis of cardiolipin by transferring a phosphatidyl group from a second CDP-diacylglycerol to PG. It requires a divalent metal cation cofactor.